Lactobacillus iners DSM 13335 (Tjmoutinho/Lactobacillus): Ubiquinone and other terpenoid-quinone biosynthesis
Organism: Lactobacillus iners DSM 13335
6 reactions.
The model file names no subsystems; reactions are grouped by the subsystem or pathway that their identifiers have in BiGG, VMH, KEGG or MetaCyc, so a group may be only a fragment of its pathway.

reaction | equation | compartment | EC | gene rule | PMID
rxn03395_c: S-adenosyl-L-methionine:3-(all-trans-octaprenyl)benzene-1,2-diol 2-O-methyltransferase | S-Adenosyl-L-methionine + 2-Octaprenyl-6-hydroxyphenol -> S-Adenosyl-homocysteine + H+ + 2-Octaprenyl-6-methoxyphenol | cytosol | 2.1.1.222 | - | -
rxn03893_c: all-trans-octaprenyl-diphosphate:4-hydroxybenzoate 3-octaprenyltransferase | 4-Hydroxybenzoate + Farnesylfarnesylgeraniol -> PPi + H+ + 3-Octaprenyl-4-hydroxybenzoate | cytosol | 2.5.1.-, 2.5.1.39 | - | -
rxn03393_c: 3-octaprenyl-4-hydroxybenzoate carboxy-lyase | H+ + 3-Octaprenyl-4-hydroxybenzoate -> CO2 + 2-Octaprenylphenol | cytosol | 4.1.1.- | - | -
rxn03397_c | S-Adenosyl-L-methionine + 2-Octaprenyl-6-methoxy-1,4-benzoquinone -> S-Adenosyl-homocysteine + H+ + 2-Octaprenyl-3-methyl-6-methoxy-1,4-benzoquinone | cytosol | 2.1.1.201 | - | -
rxn04139_c: 2-Octaprenyl-3-methyl-6-methoxy-1,4-benzoquinone ,NADPH2:oxygen oxidoreductase | NADPH + O2 + H+ + 2-Octaprenyl-3-methyl-6-methoxy-1,4-benzoquinone -> H2O + NADP + 2-Octaprenyl-3-methyl-5-hydroxy-6-methoxy-1,4-benzoquinone | cytosol | 1.14.13.- | - | -
rxn11946_c: 3-demethylubiquinone-9 3-o-methyltransferase | S-Adenosyl-L-methionine + 2-Octaprenyl-3-methyl-5-hydroxy-6-methoxy-1,4-benzoquinone -> S-Adenosyl-homocysteine + H+ + Ubiquinone-8 | cytosol | 2.1.1.64 | - | -